Glycine, serine and threonine metabolism in an organism or community that the file does not name
Subsystem of PST_pao1_temp_biomass (gregmedlock/psy_recon), a genome-scale metabolic model of an organism or community that the file does not name. It holds 13 reactions and 19 genes.
The model file names no subsystems; reactions are grouped by the subsystem or pathway that their identifiers have in BiGG, VMH, KEGG or MetaCyc, so a group may be only a fragment of its pathway.

1. ATP:L-aspartate 4-phosphotransferase (rxn00337_c0), EC 2.7.2.4
   ATP + L-Aspartate <=> ADP + 4-Phospho-L-aspartate  (cytosol)
   Genes: PSPTO_1843

2. O-phospho-L-serine phosphohydrolase (rxn00420_c0), EC 3.1.3.3
   H2O + phosphoserine => Phosphate + L-Serine  (cytosol)
   Genes: PSPTO_2281

3. L-serine ammonia-lyase (rxn00165_c0), EC 4.2.1.13, 4.3.1.17, 4.3.1.19
   L-Serine => NH3 + Pyruvate  (cytosol)
   Genes: PSPTO_1886 and PSPTO_1886

4. 5,10-Methylenetetrahydrofolate:glycine hydroxymethyltransferase (rxn00692_c0), EC 2.1.2.1
   H2O + Glycine + 5-10-Methylenetetrahydrofolate <=> L-Serine + Tetrahydrofolate  (cytosol)
   Genes: PSPTO_4632 or PSPTO_0461

5. L-serine hydro-lyase [adding 1-C-(indol-3-yl)glycerol 3-phosphate; L-tryptophan and glyceraldehyde-3-phosphate-forming] (rxn01964_c0), EC 4.2.1.20
   L-Serine + Indoleglycerol phosphate => H2O + L-Tryptophan + Glyceraldehyde3-phosphate  (cytosol)
   Genes: PSPTO_0159 and PSPTO_0158

6. Sarcosine:oxygen oxidoreductase (demethylating) (rxn00433_c0), EC 1.5.3.1
   H2O + O2 + Sarcosine => H2O2 + Glycine + Formaldehyde  (cytosol)
   Genes: PSPTO_0458 and PSPTO_0460 and PSPTO_0459 and PSPTO_0457

7. glycine:oxygen oxidoreductase (deaminating) (rxn00269_c0), EC 1.4.3.19, 1.4.3.2, 1.4.3.3
   H2O + O2 + Glycine => NH3 + H2O2 + Glyoxalate  (cytosol)
   Genes: PSPTO_0817

8. L-Arginine:glycine amidinotransferase (rxn00404_c0), EC 2.1.4.1
   Glycine + L-Arginine <=> Ornithine + Glycocyamine  (cytosol)
   Genes: PSPTO_0873

9. ATP:(R)-glycerate 3-phosphotransferase (rxn01102_c0), EC 2.7.1.31
   ATP + Glycerate <=> ADP + H+ + 3-Phosphoglycerate  (cytosol)
   Genes: PSPTO_3280

10. L-Homoserine:NADP+ oxidoreductase (rxn01302_c0), EC 1.1.1.3
   NADP + L-Homoserine <=> NADPH + H+ + L-Aspartate4-semialdehyde  (cytosol)
   Genes: PSPTO_1480

11. p-cumic alcohol:NAD+ oxidoreductase (rxn01867_c0), EC 1.2.1.8
   H2O + NAD + Betaine aldehyde => NADH + 2 H+ + BET  (cytosol)
   Genes: PSPTO_1558 or PSPTO_0092

12. 3-Phosphoserine:2-oxoglutarate aminotransferase (rxn02914_c0), EC 2.6.1.52
   2-Oxoglutarate + phosphoserine <=> L-Glutamate + 3-Phosphonooxypyruvate  (cytosol)
   Genes: PSPTO_1746

13. dihydrolipoylprotein:NAD+ oxidoreductase (rxn06493_c0), EC 1.8.1.4
   NAD + Dihydrolipolprotein <=> NADH + H+ + Lipoylprotein  (cytosol)
   Genes: PSPTO_2201